# RNA polymerase - Streptococcus constellatus subsp. pharyngis C1050
KEGG pathway scg03020
Organism: Streptococcus constellatus subsp. pharyngis C1050 (Prokaryotes > Bacteria > Bacilli > Streptococcus)
The steps and any description are KEGG's general ones. This genome's genes are matched to them by orthology.
Class: Genetic Information Processing > Transcription

Genes:
- rpoB (SCI_1740): DNA-directed RNA polymerase subunit beta [K03043; EC 2.7.7.6]
- rpoC (SCI_1739): DNA-directed RNA polymerase, subunit beta' [K03046; EC 2.7.7.6]
- rpoA (SCI_1781): DNA-directed RNA polymerase subunit alpha [K03040; EC 2.7.7.6]
- rpoZ (SCI_0430): DNA-directed RNA polymerase subunit omega [K03060; EC 2.7.7.6]
- rpoE (SCI_1610): DNA-directed RNA polymerase subunit delta [K03048]
